Cofactor and Prosthetic Group Biosynthesis in an organism or community that the file does not name
Subsystem of A3M17 (sirno/niche_expansion_data), a genome-scale metabolic model of an organism or community that the file does not name. It holds 132 reactions and 109 genes.
The model file names no subsystems; reactions are grouped by the subsystem or pathway that their identifiers have in BiGG, VMH, KEGG or MetaCyc, so a group may be only a fragment of its pathway.

reaction | equation | compartment | EC | gene rule | PMID
ADCS: 4-amino-4-deoxychorismate synthase | Chorismate + L-Glutamine => 4-amino-4-deoxychorismate + L-Glutamate | cytosol | 2.6.1.85 | SEED_fig_6666666_289164_peg_1195 or SEED_fig_6666666_289164_peg_1590 | -
ADCL: 4-aminobenzoate synthase | 4-amino-4-deoxychorismate => 4-Aminobenzoate + H+ + Pyruvate | cytosol | 4.1.3.38 | SEED_fig_6666666_289164_peg_1195 or SEED_fig_6666666_289164_peg_771 | -
DHPS2: Dihydropteroate synthase | 4-Aminobenzoate + 6-hydroxymethyl-dihydropterin pyrophosphate => Dihydropteroate + Diphosphate | cytosol | 2.5.1.15 | SEED_fig_6666666_289164_peg_3220 | -
DHFS: Dihydrofolate synthase | ATP + Dihydropteroate + L-Glutamate => ADP + 7,8-Dihydrofolate + H+ + Phosphate | cytosol | 6.3.2.17 | SEED_fig_6666666_289164_peg_2546 | -
DHFR: Dihydrofolate reductase | 7,8-Dihydrofolate + H+ + NADPH <=> NADP+ + 5,6,7,8-Tetrahydrofolate | cytosol | 1.5.1.3 | - | -
DXPS: 1-deoxy-D-xylulose 5-phosphate synthase | Glyceraldehyde 3-phosphate + H+ + Pyruvate => CO2 + 1-deoxy-D-xylulose 5-phosphate | cytosol | 2.2.1.7 | SEED_fig_6666666_289164_peg_3827 | -
DXPRIi: 1-deoxy-D-xylulose reductoisomerase | 1-deoxy-D-xylulose 5-phosphate + H+ + NADPH => 2-C-methyl-D-erythritol 4-phosphate + NADP+ | cytosol | 1.1.1.267 | SEED_fig_6666666_289164_peg_4129 | -
MEPCT: 2-C-methyl-D-erythritol 4-phosphate cytidylyltransferase | 2-C-methyl-D-erythritol 4-phosphate + CTP + H+ => 4-(cytidine 5'-diphospho)-2-C-methyl-D-erythritol + Diphosphate | cytosol | 2.7.7.60 | SEED_fig_6666666_289164_peg_1522 | -
CDPMEK: 4-(cytidine 5'-diphospho)-2-C-methyl-D-erythritol kinase | 4-(cytidine 5'-diphospho)-2-C-methyl-D-erythritol + ATP => 2-phospho-4-(cytidine 5'-diphospho)-2-C-methyl-D-erythritol + ADP + H+ | cytosol | 2.7.1.148 | SEED_fig_6666666_289164_peg_1800 | -
MECDPS: 2-C-methyl-D-erythritol 2,4-cyclodiphosphate synthase | 2-phospho-4-(cytidine 5'-diphospho)-2-C-methyl-D-erythritol => 2-C-methyl-D-erythritol 2,4-cyclodiphosphate + CMP | cytosol | 4.6.1.12 | SEED_fig_6666666_289164_peg_1522 | -
MECDPDH2: 2C-methyl-D-erythritol 2,4 cyclodiphosphate dehydratase | 2-C-methyl-D-erythritol 2,4-cyclodiphosphate + NADH => 1-hydroxy-2-methyl-2-(E)-butenyl 4-diphosphate + H2O + NAD+ | cytosol | - | SEED_fig_6666666_289164_peg_720 | -
DMPPS: 1-hydroxy-2-methyl-2-(E)-butenyl 4-diphosphate reductase (dmpp) | H+ + 1-hydroxy-2-methyl-2-(E)-butenyl 4-diphosphate + NADH => Dimethylallyl diphosphate + H2O + NAD+ | cytosol | 1.17.1.2 | SEED_fig_6666666_289164_peg_2036 or SEED_fig_6666666_289164_peg_4252 | -
DMATT: Dimethylallyltranstransferase | Dimethylallyl diphosphate + Isopentenyl diphosphate => Geranyl diphosphate + Diphosphate | cytosol | 2.5.1.1 | SEED_fig_6666666_289164_peg_1801 or SEED_fig_6666666_289164_peg_3826 | -
GRTT: Geranyltranstransferase | Geranyl diphosphate + Isopentenyl diphosphate => Farnesyl diphosphate + Diphosphate | cytosol | 2.5.1.10 | SEED_fig_6666666_289164_peg_1801 or SEED_fig_6666666_289164_peg_3826 | -
HEMEOS: Heme O synthase | Farnesyl diphosphate + H2O + Protoheme => Heme O + Diphosphate | cytosol | 2.5.1.- | SEED_fig_6666666_289164_peg_2802 | -
OCTDPS: Octaprenyl pyrophosphate synthase | Farnesyl diphosphate + 5 Isopentenyl diphosphate => All-trans-Octaprenyl diphosphate + 5 Diphosphate | cytosol | 2.5.1.90 | SEED_fig_6666666_289164_peg_1801 | -
DHNAOT: 1,4-dihydroxy-2-naphthoate octaprenyltransferase | 1,4-Dihydroxy-2-naphthoate + All-trans-Octaprenyl diphosphate => 2-Demethylmenaquinone 8 + CO2 + H+ + Diphosphate | cytosol | - | - | -
AMMQT8_2: S-adenosylmethione:2-demethylmenaquinone methyltransferase | 2-Demethylmenaquinone 8 + S-Adenosyl-L-methionine => S-Adenosyl-L-homocysteine + H+ + Menaquinone 8 | cytosol | - | SEED_fig_6666666_289164_peg_481 | -
UDCPDPS: Undecaprenyl diphosphate synthase | Farnesyl diphosphate + 8 Isopentenyl diphosphate => 8 Diphosphate + Undecaprenyl diphosphate | cytosol | 2.5.1, 2.5.1.31, 2.5.1. | SEED_fig_6666666_289164_peg_4131 | -
IPDDI: Isopentenyl-diphosphate D-isomerase | Isopentenyl diphosphate <=> Dimethylallyl diphosphate | cytosol | 5.3.3.2 | SEED_fig_6666666_289164_peg_3736 | -
IPDPS: 1-hydroxy-2-methyl-2-(E)-butenyl 4-diphosphate reductase (ipdp) | H+ + 1-hydroxy-2-methyl-2-(E)-butenyl 4-diphosphate + NADH => H2O + Isopentenyl diphosphate + NAD+ | cytosol | 1.17.1.2 | SEED_fig_6666666_289164_peg_2036 or SEED_fig_6666666_289164_peg_4252 | -
MECDPDH5: 2C-methyl-D-erythritol 2,4 cyclodiphosphate dehydratase | 2-C-methyl-D-erythritol 2,4-cyclodiphosphate + 2 Flavodoxin reduced + H+ => 2 Flavodoxin semi oxidized + 1-hydroxy-2-methyl-2-(E)-butenyl 4-diphosphate + H2O | cytosol | - | SEED_fig_6666666_289164_peg_720 | -
PDX5PS: Pyridoxine 5'-phosphate synthase | 1-deoxy-D-xylulose 5-phosphate + NAD+ + O-Phospho-4-hydroxy-L-threonine => CO2 + H+ + 2 H2O + NADH + Pyridoxine 5'-phosphate + Phosphate | cytosol | - | SEED_fig_6666666_289164_peg_1467 or (SEED_fig_6666666_289164_peg_1467 and SEED_fig_6666666_289164_peg_4246) | -
PDX5POi: Pyridoxine 5'-phosphate oxidase | O2 + Pyridoxine 5'-phosphate => Hydrogen peroxide + Pyridoxal 5'-phosphate | cytosol | 1.4.3.5 | SEED_fig_6666666_289164_peg_1598 | -
ALATA_D2: D-alanine transaminase | D-Alanine + Pyridoxal 5'-phosphate => Pyridoxamine 5'-phosphate + Pyruvate | cytosol | - | SEED_fig_6666666_289164_peg_2894 | -
PYAM5PO: Pyridoxamine 5'-phosphate oxidase | H2O + O2 + Pyridoxamine 5'-phosphate => Hydrogen peroxide + Ammonium + Pyridoxal 5'-phosphate | cytosol | 1.4.3.5 | SEED_fig_6666666_289164_peg_1598 | -
ALATA_L2: Alanine transaminase | L-Alanine + Pyridoxal 5'-phosphate => Pyridoxamine 5'-phosphate + Pyruvate | cytosol | - | SEED_fig_6666666_289164_peg_2894 | -
THZPSN3: Thiazole phosphate synthesis | ATP + Dehydroglycine + 1-deoxy-D-xylulose 5-phosphate + H+ + IscS with bound sulfur + NADPH => 4-Methyl-5-(2-phosphoethyl)-thiazole + AMP + CO2 + 2 H2O + IscS sulfur acceptor protein + NADP+ + Diphosphate | cytosol | - | SEED_fig_6666666_289164_peg_1891 or SEED_fig_6666666_289164_peg_3916 or (SEED_fig_6666666_289164_peg_1891 and SEED_fig_6666666_289164_peg_4023) | -
TMPPP: Thiamine-phosphate diphosphorylase | 2-Methyl-4-amino-5-hydroxymethylpyrimidine diphosphate + 4-Methyl-5-(2-phosphoethyl)-thiazole + H+ => Diphosphate + Thiamin monophosphate | cytosol | 2.5.1.3 | SEED_fig_6666666_289164_peg_3917 | -
TMPK: Thiamine-phosphate kinase | ATP + Thiamin monophosphate => ADP + Thiamine diphosphate | cytosol | 2.7.4.16 | - | -
TDP: Thiamin pyrophosphatase | H2O + Thiamine diphosphate => H+ + Phosphate + Thiamin monophosphate | cytosol | 3.6.1.15 | SEED_fig_6666666_289164_peg_1776 | -
ICYSDS: ISC Cysteine desulfuration | L-Cysteine + IscS sulfur acceptor protein => L-Alanine + IscS with bound sulfur | cytosol | - | SEED_fig_6666666_289164_peg_4023 | -
I2FE2SR: ISC [2Fe-2S] regeneration | [2Fe-1S] desulfurated iron-sulfur cluster + IscS with bound sulfur + IscU scaffold protein => 4 H+ + IscS sulfur acceptor protein + IscU with bound [2Fe-2S] cluster | cytosol | - | SEED_fig_6666666_289164_peg_4023 | -
I2FE2SS2: ISC [2Fe-2S] Synthesis II | FADH2 + 2 Fe2+ + 2 IscS with bound sulfur + IscU with bound [2Fe-2S] cluster => FAD + 6 H+ + 2 IscS sulfur acceptor protein + IscU with two bound [2Fe-2S] clusters | cytosol | - | SEED_fig_6666666_289164_peg_4023 | -
I4FE4SR: ISC [4Fe-4S] Reduction | FADH2 + 2 H+ + IscU with two bound [2Fe-2S] clusters => FAD + IscU with bound [4Fe-4S] cluster | cytosol | - | SEED_fig_6666666_289164_peg_4023 | -
I4FE4ST: ISC [4Fe-4S] Transfer | 4 H+ + IscU with bound [4Fe-4S] cluster => [4Fe-4S] iron-sulfur cluster + IscU scaffold protein | cytosol | - | SEED_fig_6666666_289164_peg_2954 or SEED_fig_6666666_289164_peg_4023 | -
LIPOS: Lipoate synthase | [4Fe-4S] iron-sulfur cluster + 2 S-Adenosyl-L-methionine + H+ + NAD+ + Octanoate (protein bound) => [2Fe-2S] iron-sulfur cluster + 2 5'-Deoxyadenosine + 2 Fe2+ + Lipoate (protein bound) + 2 L-Methionine + NADH | cytosol | - | SEED_fig_6666666_289164_peg_2988 | -
BTS5: Biotin synthase | [2Fe-2S] iron-sulfur cluster + S-Adenosyl-L-methionine + Dethiobiotin => [2Fe-1S] desulfurated iron-sulfur cluster + Biotin + 5'-Deoxyadenosine + H+ + L-Methionine | cytosol | - | SEED_fig_6666666_289164_peg_145 | -
S2FE2SR: SUF [2Fe-2S] regeneration | [2Fe-1S] desulfurated iron-sulfur cluster + ATP + H2O + SufBCD scaffold complex + SufSE with bound sulfur => ADP + 5 H+ + Phosphate + SufBCD with bound [2Fe-2S] cluster + SufSE sulfur acceptor complex | cytosol | - | (SEED_fig_6666666_289164_peg_1576 and SEED_fig_6666666_289164_peg_4026 and SEED_fig_6666666_289164_peg_4027) or (SEED_fig_6666666_289164_peg_1576 and SEED_fig_6666666_289164_peg_4024 and SEED_fig_6666666_289164_peg_4026 and SEED_fig_6666666_289164_peg_4027) or (SEED_fig_6666666_289164_peg_1576 and SEED_fig_6666666_289164_peg_4026 and SEED_fig_6666666_289164_peg_4027 and SEED_fig_6666666_289164_peg_4030) or (SEED_fig_6666666_289164_peg_1576 and SEED_fig_6666666_289164_peg_4024 and SEED_fig_6666666_289164_peg_4026 and SEED_fig_6666666_289164_peg_4027 and SEED_fig_6666666_289164_peg_4030) | -
S2FE2SS2: SUF [2Fe-2S] Synthesis II | ATP + FADH2 + 2 Fe2+ + H2O + SufBCD with bound [2Fe-2S] cluster + 2 SufSE with bound sulfur => ADP + FAD + 7 H+ + Phosphate + SufBCD with two bound [2Fe-2S] clusters + 2 SufSE sulfur acceptor complex | cytosol | - | (SEED_fig_6666666_289164_peg_1576 and SEED_fig_6666666_289164_peg_4026 and SEED_fig_6666666_289164_peg_4027) or (SEED_fig_6666666_289164_peg_1576 and SEED_fig_6666666_289164_peg_4024 and SEED_fig_6666666_289164_peg_4026 and SEED_fig_6666666_289164_peg_4027) or (SEED_fig_6666666_289164_peg_1576 and SEED_fig_6666666_289164_peg_4026 and SEED_fig_6666666_289164_peg_4027 and SEED_fig_6666666_289164_peg_4030) or (SEED_fig_6666666_289164_peg_1576 and SEED_fig_6666666_289164_peg_4024 and SEED_fig_6666666_289164_peg_4026 and SEED_fig_6666666_289164_peg_4027 and SEED_fig_6666666_289164_peg_4030) | -
S4FE4SR: SUF [4Fe-4S] Reduction | FADH2 + 2 H+ + SufBCD with two bound [2Fe-2S] clusters => FAD + SufBCD with bound [4Fe-4S] cluster | cytosol | - | (SEED_fig_6666666_289164_peg_4026 and SEED_fig_6666666_289164_peg_4027) or (SEED_fig_6666666_289164_peg_4024 and SEED_fig_6666666_289164_peg_4026 and SEED_fig_6666666_289164_peg_4027) | -
S4FE4ST: SUF [4Fe-4S] Transfer | 4 H+ + SufBCD with bound [4Fe-4S] cluster => [4Fe-4S] iron-sulfur cluster + SufBCD scaffold complex | cytosol | - | SEED_fig_6666666_289164_peg_2954 and SEED_fig_6666666_289164_peg_4024 and SEED_fig_6666666_289164_peg_4026 and SEED_fig_6666666_289164_peg_4027 | -
SCYSDS: SUF Cysteine desulfuration | L-Cysteine + SufSE sulfur acceptor complex => L-Alanine + SufSE with bound sulfur | cytosol | - | SEED_fig_6666666_289164_peg_1576 or (SEED_fig_6666666_289164_peg_1576 and SEED_fig_6666666_289164_peg_4030) | -
S2FE2ST: SUF [2Fe-2S] Transfer | 4 H+ + SufBCD with bound [2Fe-2S] cluster => [2Fe-2S] iron-sulfur cluster + SufBCD scaffold complex | cytosol | - | SEED_fig_6666666_289164_peg_2954 and SEED_fig_6666666_289164_peg_4024 and SEED_fig_6666666_289164_peg_4026 and SEED_fig_6666666_289164_peg_4027 | -
BTS3r: Biotin synthase | Dethiobiotin + 2 Sulfur <=> Biotin + Hydrogen sulfide | cytosol | 2.8.1.6 | - | -
5DOAN: 5'-deoxyadenosine nuclosidase | 5'-Deoxyadenosine + H2O => 5'-deoxyribose + Adenine | cytosol | - | - | -
FCLT: Ferrochelatase | Fe2+ + Protoporphyrin => 2 H+ + Protoheme | cytosol | 4.99.1.1 | SEED_fig_6666666_289164_peg_505 | -
SHCHF: Sirohydrochlorin ferrochelatase | Fe2+ + Sirohydrochlorin => 3 H+ + Siroheme | cytosol | 4.99.1.4 | SEED_fig_6666666_289164_peg_2965 or SEED_fig_6666666_289164_peg_3577 | -
I2FE2ST: ISC [2Fe-2S] Transfer | 4 H+ + IscU with bound [2Fe-2S] cluster => [2Fe-2S] iron-sulfur cluster + IscU scaffold protein | cytosol | - | SEED_fig_6666666_289164_peg_2954 or SEED_fig_6666666_289164_peg_4023 | -
MOADSUx: MoaD sulfuration (nadh, assumed) | IscS with bound sulfur + MoaD Protein with bound AMP + NADH => AMP + IscS sulfur acceptor protein + MoaD Protein with thiocarboxylate + NAD+ | cytosol | - | SEED_fig_6666666_289164_peg_2920 or SEED_fig_6666666_289164_peg_4023 | -
MPTS: Molybdopterin synthase | Cyclic pyranopterin monophosphate + Cu2+ + 2 MoaD Protein with thiocarboxylate => 5 H+ + 2 MoaD Protein with carboxylate + Molybdopterin | cytosol | - | SEED_fig_6666666_289164_peg_2921 or (SEED_fig_6666666_289164_peg_2920 and SEED_fig_6666666_289164_peg_2921) | -
MPTSS: Molybdopterin synthase sulfurylase | ATP + H+ + MoaD Protein with carboxylate => MoaD Protein with bound AMP + Diphosphate | cytosol | - | SEED_fig_6666666_289164_peg_3916 | -
MPTAT: Molybdopterin adenylyltransferase | ATP + H+ + Molybdopterin => Adenylated molybdopterin + Diphosphate | cytosol | 2.7.7.75 | SEED_fig_6666666_289164_peg_1773 | -
BMOCOS: Bis-molybdenum cofactor synthase | Molybdenum cofactor + Adenylated molybdopterin => AMP + Bis-molybdenum cofactor + Cu2+ | cytosol | - | SEED_fig_6666666_289164_peg_1586 or SEED_fig_6666666_289164_peg_1793 | -
BMOGDS1: Bis-molybdopterin guanine dinucleotide synthase (single GDP) | Bis-molybdenum cofactor + GTP + H+ => Bis-molybdopterin mono-guanine dinucleotide + Diphosphate | cytosol | - | SEED_fig_6666666_289164_peg_1789 or SEED_fig_6666666_289164_peg_1791 or SEED_fig_6666666_289164_peg_1792 or (SEED_fig_6666666_289164_peg_1791 and SEED_fig_6666666_289164_peg_1792) | -
BMOGDS2: Bis-molybdopterin guanine dinucleotide synthase | Bis-molybdopterin mono-guanine dinucleotide + GTP + H+ => Bis-molybdopterin guanine dinucleotide + Diphosphate | cytosol | - | SEED_fig_6666666_289164_peg_1789 or SEED_fig_6666666_289164_peg_1791 or SEED_fig_6666666_289164_peg_1792 or (SEED_fig_6666666_289164_peg_1791 and SEED_fig_6666666_289164_peg_1792) | -
MOCOS: Molybdenum cofactor synthase | 2 H+ + Molybdate + Adenylated molybdopterin => AMP + Cu2+ + H2O + Molybdenum cofactor | cytosol | - | SEED_fig_6666666_289164_peg_1586 or SEED_fig_6666666_289164_peg_1793 | -
GLUCYS: Gamma-glutamylcysteine synthetase | ATP + L-Cysteine + L-Glutamate => ADP + Gamma-L-Glutamyl-L-cysteine + H+ + Phosphate | cytosol | 6.3.2.2 | - | -
GTHS: Glutathione synthetase | ATP + Gamma-L-Glutamyl-L-cysteine + Glycine => ADP + Reduced glutathione + H+ + Phosphate | cytosol | 6.3.2.3 | SEED_fig_6666666_289164_peg_1882 | -
FALGTHLs: Formaldehyde glutathione ligase (spontaneous) | Formaldehyde + Reduced glutathione <=> Hydroxymethylglutathione | cytosol | 4.4.1.22 | none (spontaneous) | -
FALDH2: Formaldehyde dehydrogenase | Hydroxymethylglutathione + NAD+ <=> S-Formylglutathione + H+ + NADH | cytosol | 1.1.1, 1.1.1.284 | SEED_fig_6666666_289164_peg_3768 | -
SFGTHi: S-Formylglutathione hydralase | S-Formylglutathione + H2O => Formate + Reduced glutathione + H+ | cytosol | 3.1.2.12 | SEED_fig_6666666_289164_peg_2539 | -
GTHOr: Glutathione oxidoreductase | Oxidized glutathione + H+ + NADPH <=> 2 Reduced glutathione + NADP+ | cytosol | 1.8.1.7 | SEED_fig_6666666_289164_peg_2445 or SEED_fig_6666666_289164_peg_3409 | -
GLUTRS: Glutamyl-tRNA synthetase | ATP + L-Glutamate + TRNA (Glu) => AMP + L-Glutamyl-tRNA(Glu) + Diphosphate | cytosol | 6.1.1.24 | SEED_fig_6666666_289164_peg_1583 or SEED_fig_6666666_289164_peg_1911 | -
GLUTRR: Glutamyl-tRNA reductase | L-Glutamyl-tRNA(Glu) + H+ + NADPH => L-Glutamate 1-semialdehyde + NADP+ + TRNA (Glu) | cytosol | 1.2.1.70 | - | -
G1SAT: Glutamate-1-semialdehyde aminotransferase | L-Glutamate 1-semialdehyde <=> 5-Amino-4-oxopentanoate | cytosol | 5.4.3.8 | SEED_fig_6666666_289164_peg_2907 | -
PPBNGS: Porphobilinogen synthase | 2 5-Amino-4-oxopentanoate => H+ + 2 H2O + Porphobilinogen | cytosol | 4.2.1.24 | SEED_fig_6666666_289164_peg_1537 | -
HMBS: Hydroxymethylbilane synthase | H2O + 4 Porphobilinogen => Hydroxymethylbilane + 4 Ammonium | cytosol | 4.3.1.8 | - | -
UPP3S: Uroporphyrinogen-III synthase | Hydroxymethylbilane => H2O + Uroporphyrinogen III | cytosol | 4.2.1.75 | SEED_fig_6666666_289164_peg_3577 | -
UPP3MT: Uroporphyrinogen methyltransferase | 2 S-Adenosyl-L-methionine + Uroporphyrinogen III => 2 S-Adenosyl-L-homocysteine + Dihydrosirohydrochlorin + H+ | cytosol | 2.1.1.107 | SEED_fig_6666666_289164_peg_2965 or SEED_fig_6666666_289164_peg_325 or SEED_fig_6666666_289164_peg_3577 | -
SHCHD2: Sirohydrochlorin dehydrogenase (NAD) | Dihydrosirohydrochlorin + NAD+ => H+ + NADH + Sirohydrochlorin | cytosol | 1.3.1.76 | SEED_fig_6666666_289164_peg_2965 or SEED_fig_6666666_289164_peg_3577 | -
UPPDC1: Uroporphyrinogen decarboxylase (uroporphyrinogen III) | 4 H+ + Uroporphyrinogen III => 4 CO2 + Coproporphyrinogen III | cytosol | 4.1.1.37 | SEED_fig_6666666_289164_peg_2909 | -
CPPPGO: Coproporphyrinogen oxidase (O2 required) | Coproporphyrinogen III + 2 H+ + O2 => 2 CO2 + 2 H2O + Protoporphyrinogen IX | cytosol | 1.3.3.3 | SEED_fig_6666666_289164_peg_1954 or SEED_fig_6666666_289164_peg_2147 or SEED_fig_6666666_289164_peg_3958 | -
PPPGO: Protoporphyrinogen oxidase (aerobic) | 1.5 O2 + Protoporphyrinogen IX => 3 H2O + Protoporphyrin | cytosol | 1.3.3.4 | SEED_fig_6666666_289164_peg_1464 or SEED_fig_6666666_289164_peg_3966 | -
CPPPGO2: Oxygen Independent coproporphyrinogen-III oxidase | 2 S-Adenosyl-L-methionine + Coproporphyrinogen III => 2 CO2 + 2 5'-Deoxyadenosine + 2 L-Methionine + Protoporphyrinogen IX | cytosol | 1.3.99.22 | SEED_fig_6666666_289164_peg_2147 or SEED_fig_6666666_289164_peg_3958 | -
OHPBAT: O-Phospho-4-hydroxy-L-threonine:2-oxoglutarate aminotransferase | L-Glutamate + 2-Oxo-3-hydroxy-4-phosphobutanoate <=> 2-Oxoglutarate + O-Phospho-4-hydroxy-L-threonine | cytosol | 2.6.1.52 | - | -
4HTHRS: 4-Hydroxy-L-threonine synthase | H2O + O-Phospho-4-hydroxy-L-threonine => 4-Hydroxy-L-threonine + Phosphate | cytosol | 4.2.3.1 | SEED_fig_6666666_289164_peg_2797 | -
4HTHRK: 4-Hydroxy-L-threonine kinase | 4-Hydroxy-L-threonine + ATP => ADP + H+ + O-Phospho-4-hydroxy-L-threonine | cytosol | 2.7.1 | - | -
AMMQLT8: S-adenosylmethione:2-demthylmenaquinole methyltransferase (menaquinone 8) | 2-Demethylmenaquinol 8 + S-Adenosyl-L-methionine => S-Adenosyl-L-homocysteine + H+ + Menaquinol 8 | cytosol | 2.1.1.163 | SEED_fig_6666666_289164_peg_1738 or SEED_fig_6666666_289164_peg_481 | -
ASP1DC: Aspartate 1-decarboxylase | L-Aspartate + H+ => Beta-Alanine + CO2 | cytosol | 4.1.1.15 | SEED_fig_6666666_289164_peg_3882 | -
PANTS: Pantothenate synthase | Beta-Alanine + ATP + (R)-Pantoate => AMP + H+ + (R)-Pantothenate + Diphosphate | cytosol | 6.3.2.1 | SEED_fig_6666666_289164_peg_3733 | -
PNTK: Pantothenate kinase | ATP + (R)-Pantothenate => D-4'-Phosphopantothenate + ADP + H+ | cytosol | 2.7.1.33 | SEED_fig_6666666_289164_peg_223 | -
PPNCL2: Phosphopantothenate-cysteine ligase | D-4'-Phosphopantothenate + CTP + L-Cysteine => N-((R)-4-Phosphopantothenoyl)-L-cysteine + CMP + H+ + Diphosphate | cytosol | 6.3.2.5 | SEED_fig_6666666_289164_peg_1889 or SEED_fig_6666666_289164_peg_584 | -
PPCDC: Phosphopantothenoylcysteine decarboxylase | N-((R)-4-Phosphopantothenoyl)-L-cysteine + H+ => CO2 + Pantetheine 4'-phosphate | cytosol | 4.1.1.36 | SEED_fig_6666666_289164_peg_1889 or SEED_fig_6666666_289164_peg_584 | -
PTPATi: Pantetheine-phosphate adenylyltransferase | ATP + H+ + Pantetheine 4'-phosphate => Dephospho-CoA + Diphosphate | cytosol | 2.7.7.3 | SEED_fig_6666666_289164_peg_4192 | -
DPCOAK: Dephospho-CoA kinase | ATP + Dephospho-CoA => ADP + CoA + H+ | cytosol | 2.7.1.24 | SEED_fig_6666666_289164_peg_3969 | -
BTS2: Biotin synthase (ala-L producing) | L-Cysteine + Dethiobiotin => L-Alanine + Biotin + 2 H+ | cytosol | - | SEED_fig_6666666_289164_peg_145 | -
BTS4: Biotin synthase | S-Adenosyl-L-methionine + Dethiobiotin + Sulfur => Biotin + 5'-Deoxyadenosine + H+ + L-Methionine | cytosol | 2.8.1.6 | SEED_fig_6666666_289164_peg_145 | -
CPMPS: Cyclic pyranopterin monophosphate synthase | GTP + H2O => Cyclic pyranopterin monophosphate + Diphosphate | cytosol | 4.1.99.18 | SEED_fig_6666666_289164_peg_1587 and SEED_fig_6666666_289164_peg_267 | -
DB4PS: 3,4-Dihydroxy-2-butanone-4-phosphate synthase | D-Ribulose 5-phosphate => 3,4-dihydroxy-2-butanone 4-phosphate + Formate + H+ | cytosol | 4.1.99.12 | SEED_fig_6666666_289164_peg_21 or SEED_fig_6666666_289164_peg_2225 or SEED_fig_6666666_289164_peg_3444 | -
RBFSa: Riboflavin synthase | 4-(1-D-Ribitylamino)-5-aminouracil + 3,4-dihydroxy-2-butanone 4-phosphate => 6,7-Dimethyl-8-(1-D-ribityl)lumazine + 2 H2O + Phosphate | cytosol | 2.5.1.78 | SEED_fig_6666666_289164_peg_3443 | -
RBFSb: Riboflavin synthase | 2 6,7-Dimethyl-8-(1-D-ribityl)lumazine => 4-(1-D-Ribitylamino)-5-aminouracil + Riboflavin | cytosol | 2.5.1.9 | SEED_fig_6666666_289164_peg_3443 or SEED_fig_6666666_289164_peg_3446 | -
RBFK: Riboflavin kinase | ATP + Riboflavin => ADP + FMN + H+ | cytosol | 2.7.1.26 | SEED_fig_6666666_289164_peg_1146 | -
FMNAT: FMN adenylyltransferase | ATP + FMN + H+ => FAD + Diphosphate | cytosol | 2.7.7.2 | SEED_fig_6666666_289164_peg_1146 | -
FMNRx: FMN reductase | FMN + H+ + NADH => Reduced FMN + NAD+ | cytosol | 1.5.1.42 | SEED_fig_6666666_289164_peg_1420 | -
DHBSH: 2,3-dihydroxybenzoylserine hydrolase | 2,3-dihydroxybenzoylserine + H2O => 2,3-Dihydroxybenzoate + L-Serine | cytosol | - | - | -
DHBSr: 2,3-dihydroxybenzoate adenylate synthase | 2,3-Dihydroxybenzoate + ATP => (2,3-Dihydroxybenzoyl)adenylate + Diphosphate | cytosol | 2.7.7.58 | - | -
ENTCS: Enterochelin synthase | 3 (2,3-Dihydroxybenzoyl)adenylate + 3 L-seryl-AMP => 6 AMP + Enterochelin + 9 H+ | cytosol | - | - | -
SERASr: (L-seryl)adenylate synthase | ATP + H+ + L-Serine <=> Diphosphate + L-seryl-AMP | cytosol | - | SEED_fig_6666666_289164_peg_2639 | -
DHNCOAS: 1,4-dihydroxy-2-napthoyl-CoA synthase | H+ + O-Succinylbenzoyl-CoA => 1,4-dihydroxy-2-napthoyl-CoA + H2O | cytosol | - | - | -
DHNCOAT: 1,4-dihydroxy-2-napthoyl-CoA thioesterase | 1,4-dihydroxy-2-napthoyl-CoA + H2O => CoA + 1,4-Dihydroxy-2-naphthoate + H+ | cytosol | - | SEED_fig_6666666_289164_peg_1973 | -
E4PD: Erythrose 4-phosphate dehydrogenase | D-Erythrose 4-phosphate + H2O + NAD+ <=> 4-Phospho-D-erythronate + 2 H+ + NADH | cytosol | 1.2.1.72 | SEED_fig_6666666_289164_peg_4189 | -
PERD: Erythronate 4-phosphate (4per) dehydrogenase | 4-Phospho-D-erythronate + NAD+ <=> H+ + NADH + 2-Oxo-3-hydroxy-4-phosphobutanoate | cytosol | 1.1.1.290 | - | -
FADRx: FAD reductase | FAD + H+ + NADH => FADH2 + NAD+ | cytosol | 1.5.1.45 | SEED_fig_6666666_289164_peg_3105 | -
GDPDPK: GDP diphosphokinase | ATP + GDP => AMP + H+ + Guanosine 3',5'-bis(diphosphate) | cytosol | 2.7.6.5 | SEED_fig_6666666_289164_peg_4248 | -
PPGPPDP: Guanosine-3',5'-bis(diphosphate) 3'-diphosphatase | H2O + Guanosine 3',5'-bis(diphosphate) => GDP + Diphosphate | cytosol | 3.1.7.2 | SEED_fig_6666666_289164_peg_4248 | -
GTPCI: GTP cyclohydrolase I | GTP + H2O => 2-Amino-4-hydroxy-6-(erythro-1,2,3-trihydroxypropyl)dihydropteridine triphosphate + Formate + H+ | cytosol | 3.5.4.16 | SEED_fig_6666666_289164_peg_156 or SEED_fig_6666666_289164_peg_3389 | -
DNTPPA: Dihydroneopterin triphosphate pyrophosphatase | 2-Amino-4-hydroxy-6-(erythro-1,2,3-trihydroxypropyl)dihydropteridine triphosphate + H2O => Dihydroneopterin monophosphate + H+ + Diphosphate | cytosol | 3.6.1.67 | SEED_fig_6666666_289164_peg_2135 or SEED_fig_6666666_289164_peg_3672 or SEED_fig_6666666_289164_peg_3746 or SEED_fig_6666666_289164_peg_3905 | -
DNMPPA: Dihydroneopterin monophosphate dephosphorylase | Dihydroneopterin monophosphate + H2O => Dihydroneopterin + Phosphate | cytosol | 3.6.1.- | SEED_fig_6666666_289164_peg_2135 or SEED_fig_6666666_289164_peg_3672 or SEED_fig_6666666_289164_peg_3746 | -
DHNPA2r: Dihydroneopterin aldolase reversible | Dihydroneopterin <=> 6-hydroxymethyl dihydropterin + Glycolaldehyde | cytosol | 4.1.2.25 | SEED_fig_6666666_289164_peg_1985 or SEED_fig_6666666_289164_peg_3221 | -
HPPK2: 6-hydroxymethyl-dihydropterin pyrophosphokinase | 6-hydroxymethyl dihydropterin + ATP => 6-hydroxymethyl-dihydropterin pyrophosphate + AMP + H+ | cytosol | 2.7.6.3 | SEED_fig_6666666_289164_peg_4250 | -
GTPCII2: GTP cyclohydrolase II (25drapp) | GTP + 3 H2O => 2,5-Diamino-6-(ribosylamino)-4-(3H)-pyrimidinone 5'-phosphate + Formate + 2 H+ + Diphosphate | cytosol | 3.5.4.25 | SEED_fig_6666666_289164_peg_2225 or SEED_fig_6666666_289164_peg_3444 | -
DHPPDA2: Diaminohydroxyphosphoribosylaminopryrimidine deaminase (25drapp) | 2,5-Diamino-6-(ribosylamino)-4-(3H)-pyrimidinone 5'-phosphate + H+ + H2O => 5-Amino-6-(5'-phosphoribosylamino)uracil + Ammonium | cytosol | 3.5.4.26 | SEED_fig_6666666_289164_peg_3450 | -
APRAUR: 5-amino-6-(5-phosphoribosylamino)uracil reductase | 5-Amino-6-(5'-phosphoribosylamino)uracil + H+ + NADPH => 5-Amino-6-(5'-phosphoribitylamino)uracil + NADP+ | cytosol | 1.1.1.193 | SEED_fig_6666666_289164_peg_3450 | -
PMDPHT: Pyrimidine phosphatase | 5-Amino-6-(5'-phosphoribitylamino)uracil + H2O => 4-(1-D-Ribitylamino)-5-aminouracil + Phosphate | cytosol | 3.1.3.- | - | -
GTPDPK: GTP diphosphokinase | ATP + GTP => AMP + Guanosine 3'-diphosphate 5'-triphosphate + H+ | cytosol | 2.7.6.5 | SEED_fig_6666666_289164_peg_4248 | -
GDPTPDP: Guanosine 3'-diphosphate 5'-triphosphate 3'-diphosphatase | Guanosine 3'-diphosphate 5'-triphosphate + H2O => GTP + Diphosphate | cytosol | 3.1.7.2 | SEED_fig_6666666_289164_peg_4248 | -
HMPK1: Hydroxymethylpyrimidine kinase (ATP) | 4-Amino-5-hydroxymethyl-2-methylpyrimidine + ATP => 4-Amino-2-methyl-5-phosphomethylpyrimidine + ADP + H+ | cytosol | 2.7.1.49 | SEED_fig_6666666_289164_peg_3921 | -
PMPK: Phosphomethylpyrimidine kinase | 4-Amino-2-methyl-5-phosphomethylpyrimidine + ATP => 2-Methyl-4-amino-5-hydroxymethylpyrimidine diphosphate + ADP | cytosol | 2.7.4.7 | SEED_fig_6666666_289164_peg_3921 | -
2MAHMP: 2-Methyl-4-amino-5-hydroxymethylpyrimidine diphosphatase | 2-Methyl-4-amino-5-hydroxymethylpyrimidine diphosphate + H2O => 4-Amino-2-methyl-5-phosphomethylpyrimidine + H+ + Phosphate | cytosol | - | SEED_fig_6666666_289164_peg_1776 | -
LIPOCT: Lipoyl(octanoyl) transferase | H+ + Octanoyl-ACP (n-C8:0ACP) => Acyl carrier protein + Octanoate (protein bound) | cytosol | - | SEED_fig_6666666_289164_peg_3197 | -
MOHMT: 3-methyl-2-oxobutanoate hydroxymethyltransferase | 3-Methyl-2-oxobutanoate + H2O + 5,10-Methylenetetrahydrofolate => 2-Dehydropantoate + 5,6,7,8-Tetrahydrofolate | cytosol | 2.1.2.11 | SEED_fig_6666666_289164_peg_3732 | -
DPR: 2-dehydropantoate 2-reductase | 2-Dehydropantoate + H+ + NADPH => NADP+ + (R)-Pantoate | cytosol | 1.1.1.169 | SEED_fig_6666666_289164_peg_2747 | -
NADDP: NAD diphosphatase | H2O + NAD+ => AMP + 2 H+ + NMN | cytosol | 3.6.1.9 | SEED_fig_6666666_289164_peg_2157 or SEED_fig_6666666_289164_peg_4116 | -
NADK: NAD kinase | ATP + NAD+ => ADP + H+ + NADP+ | cytosol | 2.7.1.23 | SEED_fig_6666666_289164_peg_275 | -
NADS1: NAD synthase (nh3) | ATP + Deamino-NAD+ + Ammonium => AMP + H+ + NAD+ + Diphosphate | cytosol | 6.3.1.5 | SEED_fig_6666666_289164_peg_1906 | -
NMNR: Nmn hydrolysis | H2O + NMN => Phosphate + N Ribosylnicotinamide C11H15N2O5 | extracellular space | 3.1.3.5 | SEED_fig_6666666_289164_peg_158 | -
NNAM: Nicotinamidase | H2O + Nicotinamide => Nicotinate + Ammonium | cytosol | 3.5.1.19 | SEED_fig_6666666_289164_peg_3723 | -
NAMNPP: Nicotinic acid mononucleotide pyrophosphorylase | ATP + H2O + Nicotinate + 5-Phospho-alpha-D-ribose 1-diphosphate => ADP + Nicotinate D-ribonucleotide + Phosphate + Diphosphate | cytosol | 6.3.4.21 | SEED_fig_6666666_289164_peg_3725 | -
RNMK: Ribosylnicotinamide kinase | ATP + N Ribosylnicotinamide C11H15N2O5 => ADP + H+ + NMN | cytosol | 2.7.1.22 | SEED_fig_6666666_289164_peg_1252 | -
TMK: Thiamine kinase | ATP + Thiamin => ADP + H+ + Thiamin monophosphate | cytosol | 2.7.1.89 | SEED_fig_6666666_289164_peg_2262 | -
TYRL: Tyrosine lyase | S-Adenosyl-L-methionine + NADPH + L-Tyrosine => P-Cresol + 5'-Deoxyadenosine + Dehydroglycine + H+ + L-Methionine + NADP+ | cytosol | 4.1.99.19 | SEED_fig_6666666_289164_peg_3918 | -

Genes: SEED_fig_6666666_289164_peg_1776, SEED_fig_6666666_289164_peg_2797, SEED_fig_6666666_289164_peg_1195, SEED_fig_6666666_289164_peg_771, SEED_fig_6666666_289164_peg_1590, SEED_fig_6666666_289164_peg_2894, SEED_fig_6666666_289164_peg_1738, SEED_fig_6666666_289164_peg_481, SEED_fig_6666666_289164_peg_3450, SEED_fig_6666666_289164_peg_3882, SEED_fig_6666666_289164_peg_1586, SEED_fig_6666666_289164_peg_1793, SEED_fig_6666666_289164_peg_1789, SEED_fig_6666666_289164_peg_1791, SEED_fig_6666666_289164_peg_1792, SEED_fig_6666666_289164_peg_145, SEED_fig_6666666_289164_peg_1800, SEED_fig_6666666_289164_peg_1587, SEED_fig_6666666_289164_peg_267, SEED_fig_6666666_289164_peg_1954, SEED_fig_6666666_289164_peg_2147, SEED_fig_6666666_289164_peg_3958, SEED_fig_6666666_289164_peg_21, SEED_fig_6666666_289164_peg_2225, SEED_fig_6666666_289164_peg_3444, SEED_fig_6666666_289164_peg_2546, SEED_fig_6666666_289164_peg_1973, SEED_fig_6666666_289164_peg_1985, SEED_fig_6666666_289164_peg_3221, SEED_fig_6666666_289164_peg_3220, SEED_fig_6666666_289164_peg_1801, SEED_fig_6666666_289164_peg_3826, SEED_fig_6666666_289164_peg_2036, SEED_fig_6666666_289164_peg_4252, SEED_fig_6666666_289164_peg_2135, SEED_fig_6666666_289164_peg_3672, SEED_fig_6666666_289164_peg_3746, SEED_fig_6666666_289164_peg_3905, SEED_fig_6666666_289164_peg_3969, SEED_fig_6666666_289164_peg_2747, SEED_fig_6666666_289164_peg_4129, SEED_fig_6666666_289164_peg_3827, SEED_fig_6666666_289164_peg_4189, SEED_fig_6666666_289164_peg_3105, SEED_fig_6666666_289164_peg_3768, SEED_fig_6666666_289164_peg_505, SEED_fig_6666666_289164_peg_1146, SEED_fig_6666666_289164_peg_1420, SEED_fig_6666666_289164_peg_2907, SEED_fig_6666666_289164_peg_4248, SEED_fig_6666666_289164_peg_1583, SEED_fig_6666666_289164_peg_1911, SEED_fig_6666666_289164_peg_2445, SEED_fig_6666666_289164_peg_3409, SEED_fig_6666666_289164_peg_1882, SEED_fig_6666666_289164_peg_156, SEED_fig_6666666_289164_peg_3389, SEED_fig_6666666_289164_peg_2802, SEED_fig_6666666_289164_peg_3921, SEED_fig_6666666_289164_peg_4250, SEED_fig_6666666_289164_peg_4023, SEED_fig_6666666_289164_peg_2954, SEED_fig_6666666_289164_peg_3736, SEED_fig_6666666_289164_peg_3197, SEED_fig_6666666_289164_peg_2988, SEED_fig_6666666_289164_peg_720, SEED_fig_6666666_289164_peg_1522, SEED_fig_6666666_289164_peg_2920, SEED_fig_6666666_289164_peg_3732, SEED_fig_6666666_289164_peg_1773, SEED_fig_6666666_289164_peg_2921, SEED_fig_6666666_289164_peg_3916, SEED_fig_6666666_289164_peg_2157, SEED_fig_6666666_289164_peg_4116, SEED_fig_6666666_289164_peg_275, SEED_fig_6666666_289164_peg_1906, SEED_fig_6666666_289164_peg_3725, SEED_fig_6666666_289164_peg_158, SEED_fig_6666666_289164_peg_3723, SEED_fig_6666666_289164_peg_3733, SEED_fig_6666666_289164_peg_1598, SEED_fig_6666666_289164_peg_1467, SEED_fig_6666666_289164_peg_4246, SEED_fig_6666666_289164_peg_223, SEED_fig_6666666_289164_peg_1537, SEED_fig_6666666_289164_peg_1889, SEED_fig_6666666_289164_peg_584, SEED_fig_6666666_289164_peg_1464, SEED_fig_6666666_289164_peg_3966, SEED_fig_6666666_289164_peg_4192, SEED_fig_6666666_289164_peg_3443, SEED_fig_6666666_289164_peg_3446, SEED_fig_6666666_289164_peg_1252, SEED_fig_6666666_289164_peg_1576, SEED_fig_6666666_289164_peg_4026, SEED_fig_6666666_289164_peg_4027, SEED_fig_6666666_289164_peg_4024, SEED_fig_6666666_289164_peg_4030, SEED_fig_6666666_289164_peg_2639, SEED_fig_6666666_289164_peg_2539, SEED_fig_6666666_289164_peg_2965, SEED_fig_6666666_289164_peg_3577, SEED_fig_6666666_289164_peg_1891, SEED_fig_6666666_289164_peg_2262, SEED_fig_6666666_289164_peg_3917, SEED_fig_6666666_289164_peg_3918, SEED_fig_6666666_289164_peg_4131, SEED_fig_6666666_289164_peg_325, SEED_fig_6666666_289164_peg_2909